One subsystem of MegaModel for ASV00895 from 2 GCFs (ModelSEED/ProjectNotebooks), a genome-scale metabolic model of an organism or community that the file does not name: 8 reactions and 13 genes.
The model file names no subsystems; reactions are grouped by the subsystem or pathway that their identifiers have in BiGG, VMH, KEGG or MetaCyc, so a group may be only a fragment of its pathway.

1. Alanine dehydrogenase (EC 1.4.1.1)
   L-alanine + H2O + NAD+ <-> H+ + NADH + Ammonium + Pyruvate  (cytosol)
   Genes: Curtobacterium_flaccumfaciens_MEB126__.RAST.CDS.165 or Curtobacterium_flaccumfaciens_MEB126__.RAST.CDS.2622

2. Alanine Racemase, EC 5.1.1.1
   L-alanine <-> D-alanine  (cytosol)
   Genes: Curtobacterium_flaccumfaciens_MEB126__.RAST.CDS.2760 or Curtobacterium_flaccumfaciens_MEB126__.RAST.CDS.2759

3. D-alanine--D-alanine ligase (EC 6.3.2.4)
   2 D-alanine + ATP -> D-Alanyl-D-alanine + ADP + H+ + phosphate  (cytosol)

4. Asparagine Synthase (Glutamine-Hydrolysing), EC 6.3.5.4
   L-aspartate + ATP + L-glutamine + H2O -> L-asparagine + AMP + L-glutamate + H+ + Diphosphate  (cytosol)
   Genes: Curtobacterium_flaccumfaciens_MEB126__.RAST.CDS.2010

5. L-Asparagine Amidohydrolase / Cyanoamino Acid Metabolism / Nitrogen Metabolism Ec:3.5.1.1 Ec:3.5.1.38
   L-asparagine + H2O -> L-aspartate + Ammonium  (cytosol)
   Genes: Curtobacterium_flaccumfaciens_MEB126__.RAST.CDS.1566

6. L-aspartate oxidase, EC 1.4.3.16
   L-aspartate + H2O + O2 -> Hydrogen peroxide + Oxaloacetate + Ammonium  (cytosol)
   Genes: Curtobacterium_flaccumfaciens_MEB126__.RAST.CDS.97

7. Aspartate Transaminase, EC 2.6.1.1
   2-Oxoglutarate + L-aspartate <-> L-glutamate + Oxaloacetate  (cytosol)
   Genes: Curtobacterium_flaccumfaciens_MEB126__.RAST.CDS.2134 or Curtobacterium_flaccumfaciens_MEB126__.RAST.CDS.3104 or Curtobacterium_flaccumfaciens_MEB126__.RAST.CDS.1053 or Curtobacterium_flaccumfaciens_MEB126__.RAST.CDS.2834 or Curtobacterium_flaccumfaciens_MEB126__.RAST.CDS.893

8. L-aspartase, EC 4.3.1.1
   L-aspartate -> Fumarate + Ammonium  (cytosol)
   Genes: Curtobacterium_flaccumfaciens_MEB126__.RAST.CDS.397

Subsystem: Alanine and Aspartate Metabolism